Triacylglycerol Degradation TG(22:1(13Z)/18:0/18:0) (SMP0014066, PW014930)

Organism: Arabidopsis thaliana
Category: Metabolite Pathway / Metabolic

Description:
In higher plants, the primary seed storage reserve is triacylglycerol rather than carbohydrates. Thus, triacylglycerol degradation is an important pathway from which plants obtain energy for growth. First, triacylglycerol lipase, an enzyme localized to the oil body (storage vacuole) membrane, catalyzes the conversion of a triglyceride into a 1,2-diglyceride. Second, the predicted enzyme diglyceride lipase (coloured orange in the image) is theorized to catalyze the conversion of a 1,2-diglyceride iinto a 2-acylglycerol. Third, a 2-acylglycerol is spontaneously converted into a 1-monoglyceride. Fourth, acylhydrolase catalyzes the conversion of a 1-monoglyceride into glycerol. Fifth, glycerol kinase catalyzes the conversion of glycerol into glycerol 3-phosphate. Sixth, glycerol-3-phosphate dehydrogenase (coloured dark green in the image), localized to the mitochondrial inner membrane, catalyzes the conversion of glycerol 3-phosphate into glycerone phosphate.

Reactions and transport:
1. Water + TG(22:1(13Z)/18:0/18:0) => DG(22:1(13Z)/18:0/0:0) + Stearic acid + Hydrogen Ion; catalyst: triacylglycerol lipase (SDP1); EC 3.1.1.3
2. DG(22:1(13Z)/18:0/0:0) + Water => Hydrogen Ion + MG(0:0/18:0/0:0) + Erucic acid; catalyst: diglyceride lipase (?); EC 3.1.1.34/3.1.1.79
3. MG(0:0/18:0/0:0) => MG(18:0/0:0/0:0); spontaneous
4. Water + MG(18:0/0:0/0:0) => Glycerol + Stearic acid + Hydrogen Ion; catalyst: acylhydrolase (DSEL); EC 3.1.1.23
5. Glycerol + Adenosine triphosphate <=> Adenosine diphosphate + Hydrogen Ion + Glycerol 3-phosphate; catalyst: glycerol kinase (NHO1); EC 2.7.1.30
6. Transport: Glycerol 3-phosphate [Cytosol] => Glycerol 3-phosphate [Mitochondrial Inner Membrane]; transporter: glycerol 3-phosphate transporter (?)
7. Glycerol 3-phosphate + an electron-transfer quinone => Glycerone phosphate + electron-transfer quinol; catalyst: glycerol-3-phosphate dehydrogenase (SDP6); EC 1.1.5.3

Linked pathways:
diacylglycerol and triacylglycerol biosynthesis via TG(22:1(13Z)/18:0/18:0)

Proteins:
glycerol kinase (NHO1, Q9M8L4); acylhydrolase (DSEL, O49523); glycerol 3-phosphate transporter (?, Z0Z000); glycerol-3-phosphate dehydrogenase (SDP6, Q9SS48); diglyceride lipase (?, Z0Z000); triacylglycerol lipase (SDP1, Q9LZA6)

Metabolites:
Adenosine diphosphate; Adenosine triphosphate; DG(22:1(13Z)/18:0/0:0); Erucic acid; Glycerol; Glycerol 3-phosphate; Glycerone phosphate; Hydrogen Ion; MG(0:0/18:0/0:0); MG(18:0/0:0/0:0); Stearic acid; TG(22:1(13Z)/18:0/18:0); Water; an electron-transfer quinone; electron-transfer quinol

References:
PMID 22303259, PMID 21477884, PMID 14756771, PMID 12586344, PMID 11130712, PMID 27862469, PMID 11130713